Leifsonia xyli subsp. xyli str. CTCB07 (ModelSEED/ProjectNotebooks): D-Glutamine and D-glutamate metabolism
Organism: Leifsonia xyli subsp. xyli str. CTCB07
3 reactions and 3 genes.
The model file names no subsystems; reactions are grouped by the subsystem or pathway that their identifiers have in BiGG, VMH, KEGG or MetaCyc, so a group may be only a fragment of its pathway.

1. L-Glutamate racemase (rxn00193), EC 5.1.1.3
   L-Glutamate ⇌ D-Glutamate  (cytosol)
   Genes: peg_809

2. UDP-N-acetylmuramoyl-L-alanine:D-glutamate ligase(ADP-forming) (rxn02008), EC 6.3.2.9
   D-Glutamate + UDP-N-acetylmuramoyl-L-alanine + ATP → Phosphate + UDP-N-acetylmuramoyl-L-alanyl-D-glutamate + H+ + ADP  (cytosol)
   Genes: peg_516

3. UDP-N-acetylmuramate:L-alanine ligase (ADP-forming) (rxn02286), EC 6.3.2.8
   L-Alanine + UDP-MurNAc + ATP → Phosphate + UDP-N-acetylmuramoyl-L-alanine + H+ + ADP  (cytosol)
   Genes: peg_513